Acinetobacter_baumannii_KBase_DEMETER (hzauzqy/Exogenous-Nutrients): Cholesterol metabolism
Organism: Acinetobacter baumannii
3 reactions and 2 genes.

1. Dimethylallyltranstransferase, EC 2.5.1.1
   Dimethylallyl diphosphate + Isopentenyl diphosphate -> Geranyl diphosphate + Diphosphate  (cytosol)

2. Geranyltranstransferase, EC 2.5.1.10
   Geranyl diphosphate + Isopentenyl diphosphate -> Farnesyl diphosphate + Diphosphate  (cytosol)
   Genes: Acinetobacter_baumannii_ATCC_19606.fna_assembly.RAST.CDS.462

3. Farnesyltranstransferase (Trans, Trans, Cis-Geranylgeranyl Diphosphate-Generating), EC 2.5.1.-
   Farnesyl diphosphate + Isopentenyl diphosphate -> Diphosphate + trans,trans,cis-Geranylgeranyl diphosphate  (cytosol)
   Genes: Acinetobacter_baumannii_ATCC_19606.fna_assembly.RAST.CDS.1273